AGORA2 Helicobacter pylori Lithuania75: Citric acid cycle
Organism: Helicobacter pylori Lithuania75
15 reactions and 15 genes.
Reactions are grouped by the subsystem they have in other AGORA2 strains.

- Citrate <-> cis-Aconitate + H2O in the cytoplasm. aconitase (half-reaction A, Citrate hydro-lyase) (EC 4.2.1.3), encoded by HPLT_RS03800.
- cis-Aconitate + H2O <-> Isocitrate in the cytoplasm. aconitase (half-reaction B, Isocitrate hydro-lyase) (EC 4.2.1.3), encoded by HPLT_RS03800.
- Isocitrate + NADP+ -> 2-Oxoglutarate + CO2 + NADPH in the cytoplasm. Isocitrate Dehydrogenase (NADP) (EC 1.1.1.42), encoded by 907237.3.27_7.peg.
- CO2 + Reduced ferredoxin + Succinyl-CoA <-> 2-Oxoglutarate + CoA + Oxidized ferredoxin + H+ in the cytoplasm. 2-oxoglutarate synthase (rev) (EC 1.2.7.3), encoded by 907237.3.588_14.peg or 907237.3.590_17.peg.
- Citrate + CoA + H+ <-> Acetyl-CoA + H2O + Oxaloacetate in the cytoplasm. Oxaloacetate synthase, reversible (EC 2.3.3.1, 2.3.3.3, 4.1.3.7), encoded by 907237.3.26.peg.
- FAD + L-malate <-> FADH2 + Oxaloacetate in the cytoplasm. (S)-Malate:FAD oxidoreductase (EC 1.1.5.4), encoded by HPLT_RS00440 or WP_000061414.1.
- ITP(3-) + Oxaloacetate -> CO2 + IDP(3-) + Phosphoenolpyruvate in the cytoplasm. ITP oxaloacetate carboxy lyase adding ITP phosphoenolpyruvate forming, irreversible, encoded by HPLT_RS04115.
- FADH2 + Ubiquinone-8 <-> FAD + Ubiquinol-8 in the cytoplasm. succinate dehyrdogenase (EC 1.3.99.1), encoded by HPLT_RS00960 and HPLT_RS00965.
- Fumarate + Menaquinol 8 -> Menaquinone 8 + Succinate in the cytoplasm. fumarate reductase (EC 1.3.99.1), encoded by 907237.3.201_22.peg or 907237.3.202_25.peg.
- L-malate + Menaquinone 8 -> Menaquinol 8 + Oxaloacetate in the cytoplasm. Malate dehydrogenase (menaquinone 8 as acceptor) (EC 1.1.5.4), encoded by 907237.3.92_40.peg.
- FAD + Succinate <-> FADH2 + Fumarate in the cytoplasm. succinate dehydrogenase (EC 1.3.5.2), encoded by (unknown gene and HPLT_RS00960 and HPLT_RS00965) or WP_000706032.1.
- 2-Demethylmenaquinol 8 + Fumarate -> 2-Demethylmenaquinone 8 + Succinate in the cytoplasm. fumarate reductase (EC 1.3.99.1), encoded by 907237.3.201_22.peg or 907237.3.202_25.peg.
- Fumarate + Ubiquinol-8 -> Ubiquinone-8 + Succinate in the cytoplasm. fumarate reductase (EC 1.3.99.1), no gene assigned.
- Fumarate + H2O <-> L-malate in the cytoplasm. Fumarase (EC 4.2.1.2), encoded by 907237.3.1327_36.peg.
- L-malate + Ubiquinone-8 -> Oxaloacetate + Ubiquinol-8 in the cytoplasm. Malate dehydrogenase (ubiquinone 8 as acceptor) (EC 1.1.5.4), encoded by 907237.3.92_40.peg.

Genes: HPLT_RS03800, 907237.3.201_22.peg, 907237.3.202_25.peg, 907237.3.1327_36.peg, 907237.3.27_7.peg, HPLT_RS00440, WP_000061414.1, 907237.3.92_40.peg, HPLT_RS04115, 907237.3.26.peg, 907237.3.588_14.peg, 907237.3.590_17.peg, HPLT_RS00960, HPLT_RS00965, WP_000706032.1